AGORA2 Streptococcus agalactiae BSU248: Inositol phosphate metabolism
Organism: Streptococcus agalactiae BSU248
6 reactions and 5 genes.

- ATP + myo-inositol 1,3,4,6-tetrakisphosphate(8-) -> ADP + H+ + myo-inositol 1,3,4,5,6-pentakisphosphate(10-) in the cytosol. ATP:1D-Myo-Inositol-1, 3, 4, 6-Tetrakisphosphate 5-Phosphotransferase (EC 2.7.1.140), encoded by SAG0095_RS112705 or WP_000604245.1. Rhea 12720; KEGG R03478.
- H2O + myo-inositol hexakisphosphate(12-) <-> myo-inositol 1,3,4,5,6-pentakisphosphate(10-) + phosphate in the cytosol. myo-Inositol-hexakisphosphate 6-phosphohydrolase, encoded by SAG0095_RS116905.
- H2O + 1D-myo-inositol 1-phosphate(2-) -> myo-inositol + phosphate in the cytosol. Myo-Inositol 1-Phosphatase (EC 3.1.3.25), encoded by SAG0095_RS111150. Rhea 27673; KEGG R01185; MetaNetX MNXR101570.
- H2O + 1D-myo-inositol 3-phosphate(2-) -> myo-inositol + phosphate in the cytosol. Myo-Inositol 3-Phosphatase (EC 3.1.3.25), encoded by SAG0095_RS111150. Rhea 30742; KEGG R01187; MetaNetX MNXR101574.
- H2O + 1D-myo-inositol 4-phosphate(2-) -> myo-inositol + phosphate in the cytosol. Myo-Inositol 4-Phosphatase (EC 3.1.3.25), encoded by SAG0095_RS111150. Rhea 30738; KEGG R01186; MetaNetX MNXR101579.
- ATP + 1-phosphatidyl-1D-myo-inositol 4-phosphate(3-) <-> ADP + H+ + phosphatidylinositol 4,5-bisphosphate in the cytosol. ATP:1-phosphatidyl-1D-myo-inositol-4-phosphate 5-phosphotransferase, encoded by QOR44_RS03075 [WP_001127193.1].

Genes: SAG0095_RS112705, WP_000604245.1, SAG0095_RS111150, SAG0095_RS116905, QOR44_RS03075